Terpenoid backbone biosynthesis in Corynebacterium ulcerans 809
Subsystem of AGORA 1.03 Corynebacterium ulcerans 809, a genome-scale metabolic model of Corynebacterium ulcerans 809. It holds 17 reactions and 9 genes.

1. 1-deoxy-D-xylulose 5-phosphate synthase, EC 2.2.1.7
   Glyceraldehyde 3-phosphate + H+ + pyruvate => CO2 + 1-deoxy-D-xylulose 5-phosphate  (cytosol)
   Genes: 945711.3.peg.1347

2. 1-deoxy-D-xylulose reductoisomerase, reversible
   1-deoxy-D-xylulose 5-phosphate + H+ + NADPH <=> 2-C-methyl-D-erythritol 4-phosphate + NADP+  (cytosol)
   Genes: g.3796.peg.22

3. 2-C-methyl-D-erythritol 4-phosphate cytidylyltransferase, EC 2.7.7.60
   2-C-methyl-D-erythritol 4-phosphate + CTP + H+ => 4-(cytidine 5-diphospho)-2-C-methyl-D-erythritol + Diphosphate  (cytosol)
   Genes: g.3796.peg.1365

4. 4-(cytidine 5-diphospho)-2-C-methyl-D-erythritol kinase, EC 2.7.1.148
   4-(cytidine 5-diphospho)-2-C-methyl-D-erythritol + ATP => 2-phospho-4-(cytidine 5-diphospho)-2-C-methyl-D-erythritol + ADP + H+  (cytosol)
   Genes: g.3796.peg.2207

5. 2-C-methyl-D-erythritol 2,4-cyclodiphosphate synthase, EC 4.6.1.12
   2-phospho-4-(cytidine 5-diphospho)-2-C-methyl-D-erythritol => 2-C-methyl-D-erythritol 2,4-cyclodiphosphate + CMP  (cytosol)
   Genes: g.3796.peg.1462

6. 2C-methyl-D-erythritol 2,4 cyclodiphosphate dehydratase
   2-C-methyl-D-erythritol 2,4-cyclodiphosphate + NADH => 1-hydroxy-2-methyl-2-(E)-butenyl 4-diphosphate + H2O + NAD+  (cytosol)
   Genes: g.3796.peg.657

7. 1-hydroxy-2-methyl-2-(E)-butenyl 4-diphosphate reductase (dmpp), EC 1.17.1.2
   1-hydroxy-2-methyl-2-(E)-butenyl 4-diphosphate + H+ + NADH => Dimethylallyl diphosphate + H2O + NAD+  (cytosol)
   Genes: g.3796.peg.2177

8. 4-hydroxy-3-methylbut-2-enyl diphosphate reductase (NADP), reversible
   1-hydroxy-2-methyl-2-(E)-butenyl 4-diphosphate + H+ + NADPH <=> Dimethylallyl diphosphate + H2O + NADP+  (cytosol)
   Genes: g.3796.peg.2177

9. 1-hydroxy-2-methyl-2-(E)-butenyl 4-diphosphate reductase (ipdp), EC 1.17.1.2
   1-hydroxy-2-methyl-2-(E)-butenyl 4-diphosphate + H+ + NADH => H2O + Isopentenyl diphosphate + NAD+  (cytosol)
   Genes: g.3796.peg.2177

10. geranylgeranyltranstransferase, EC 2.5.1.81
   2-trans,6-trans,10-trans-geranylgeranyl diphosphate(3-) + Isopentenyl diphosphate => all-trans-Pentaprenyl diphosphate + Diphosphate  (cytosol)
   Genes: g.3796.peg.1067

11. trans-pentaprenyltranstransferase, EC 2.5.1.-
   Isopentenyl diphosphate + all-trans-Pentaprenyl diphosphate => all-trans-Hexaprenyl diphosphate + Diphosphate  (cytosol)
   Genes: g.3796.peg.1067

12. trans-hexaprenyltranstransferase, EC 2.5.1.-
   all-trans-Hexaprenyl diphosphate + Isopentenyl diphosphate => all-trans-Heptaprenyl diphosphate + Diphosphate  (cytosol)
   Genes: g.3796.peg.1067

13. all-trans-Heptaprenyltransferase
   all-trans-Heptaprenyl diphosphate + Isopentenyl diphosphate => all-trans-Octaprenyl diphosphate + Diphosphate  (cytosol)
   Genes: g.3796.peg.1067

14. isopentenyl-diphosphateNAD(P)+ oxidoreductase
   1-hydroxy-2-methyl-2-(E)-butenyl 4-diphosphate + H+ + NADPH => H2O + Isopentenyl diphosphate + NADP+  (cytosol)
   Genes: g.3796.peg.2177

15. geranylgeranyltransferase
   2 2-trans,6-trans,10-trans-geranylgeranyl diphosphate(3-) <=> Prephytoene diphosphate + Diphosphate  (cytosol)
   Genes: g.3796.peg.1203

16. geranylgeranyltransferase
   Prephytoene diphosphate <=> Phytoene + Diphosphate  (cytosol)
   Genes: g.3796.peg.1203

17. geranylgeranyltransferase
   Prephytoene diphosphate <=> 15-cis-Phytoene + Diphosphate  (cytosol)
   Genes: g.3796.peg.1203